One carbon pool by folate in an organism or community that the file does not name
Subsystem of W296_S350.asm1 (Gibbons-Lab/2023_cdiff_venturelli), a genome-scale metabolic model of an organism or community that the file does not name. It holds 3 reactions and 3 genes.
The model file names no subsystems; reactions are grouped by the subsystem or pathway that their identifiers have in BiGG, VMH, KEGG or MetaCyc, so a group may be only a fragment of its pathway.

1. FGFT_1
   N1-(5-Phospho-D-ribosyl)glycinamide + H2O + 5,10-Methenyltetrahydrofolate → N2-Formyl-N1-(5-phospho-D-ribosyl)glycinamide + 2 H+ + 5,6,7,8-Tetrahydrofolate  (cytosol)
   Genes: W296_S350_k141_130_114

2. Glycine cleavage complex, EC 2.1.2.10
   S Aminomethyldihydrolipoylprotein CH6NS2X + 5,6,7,8-Tetrahydrofolate → Dihydrolipolprotein H2S2X + 5,10-Methylenetetrahydrofolate + Ammonium  (cytosol)
   Genes: W296_S350_k141_3_5

3. MRF
   Reduced ferredoxin + 3 H+ + 5,10-Methylenetetrahydrofolate → 5-Methyltetrahydrofolate + Oxidized ferredoxin  (cytosol)
   Genes: W296_S350_k141_139_150

Genes: W296_S350_k141_130_114, W296_S350_k141_3_5, W296_S350_k141_139_150